AGORA2 Streptococcus mitis SK579, a genome-scale metabolic model of Streptococcus mitis SK579: subsystems with one or two reactions

Benzoate degradation
1. 4-oxalocrotonate tautomerase, EC 5.3.2.6
   2-Hydroxymuconate <-> 4-Oxalocrotonate  (cytosol)
   Genes: HMPREF1110_RS06745
2. 4-carboxymuconolactone decarboxylase, EC 4.1.1.44
   2-Carboxy-2,5-dihydro-5-oxofuran-2-acetate + H+ -> 5-Oxo-4,5-dihydrofuran-2-acetate + CO2  (cytosol)
   Genes: WP_000076518.1

Carbon fixation pathways in prokaryotes
1. 3-Hydroxypropionyl-CoA hydro-lyase
   3-hydroxypropanoyl-CoA(4-) <-> H2O + acryloyl-CoA(4-)  (cytosol)
   Genes: WP_000400061.1

Aminobenzoate degradation
1. 4-Nitrophenyl phosphate phosphohydrolase, EC 3.1.3.1, 3.1.3.2, 3.1.3.41
   4-nitrophenyl phosphate(2-) + H2O -> H+ + phosphate + 4-Hydroxynitrobenzene, p-Nitrophenol  (cytosol)
   Genes: WP_029746262.1

Steroid metabolism
1. Acetyl-CoA:cortisol O-acetyltransferase
   Acetyl-CoA + cortisol <-> CoA + Hydrocortisone acetate  (cytosol)
   Genes: WP_000539976.1
2. 20Alpha-Hydroxycholesterol, Hydrogen-Donor:Oxygen Oxidoreductase (17-Alpha-Hydroxylating), EC 1.14.99.9
   20-hydroxycholesterol + H+ + NADPH + O2 -> 17Alpha,20Alpha-Dihydroxycholesterol + H2O + NADP+  (cytosol)
   Genes: WP_029746282.1

Butanoate metabolism
1. acetolactate decarboxylase, EC 4.1.1.5
   (S)-2-Acetolactate + H+ -> (R)-Acetoin + CO2  (cytosol)
   Genes: WP_000240513.1 or HMPREF1110_RS04970
2. acetoin dehydrogenase complex, EC 2.3.1.190
   (R)-Acetoin + CoA + NAD+ <-> Acetaldehyde + Acetyl-CoA + H+ + NADH  (cytosol)
   Genes: HMPREF1110_RS12125 and HMPREF1110_RS12130 and HMPREF1110_RS12135 and HMPREF1110_RS12140

Biotin metabolism
1. biotin-carboxyl-carrier-protein:carbon-dioxide ligase (ADP-forming)
   Holocarboxylase (biotin covalent bound to Lys residue of apoC) + ATP + Bicarbonate -> ADP + Carboxybiotin-carboxyl-carrier protein + H+ + phosphate  (cytosol)
   Genes: (HMPREF1110_RS11650 and HMPREF1110_RS09135 and HMPREF1110_RS09145 and unknown gene) or WP_000099050.1

Atrazine degradation
1. biuret amidohydrolase
   Biuret + H2O <-> Allophanate + Ammonium  (cytosol)
   Genes: WP_000412233.1 or WP_001272952.1 or HMPREF1110_RS03730 or HMPREF1110_RS07710
2. Biuret amidohydrolase
   Biuret + H2O + H+ <-> CO2 + Ammonium + Urea  (cytosol)
   Genes: HMPREF1110_RS07710 or WP_001272952.1 or WP_000412233.1 or HMPREF1110_RS03730

C5-branched dibasic acid metabolism
1. (3S)-citryl-CoA oxaloacetate-lyase (acetyl-CoA-forming)
   (3S)-Citryl-CoA <-> Acetyl-CoA + H+ + Oxaloacetate  (cytosol)
   Genes: WP_001291633.1 or HMPREF1110_RS07455
2. methyloxaloacetate carboxy-lyase (2-oxobutanoate-forming)
   2-Oxobutanoate + CO2 <-> H+ + Methyloxaloacetate  (cytosol)
   Genes: HMPREF1110_RS08985 or WP_000373472.1

Toluene degradation
1. 4-Carboxymethyl-4-methylbut-2-en-1,4-olide methylmutase
   4-Methylmuconolactone <-> 3-Methylmuconolactone  (cytosol)
   Genes: WP_025171380.1

Heme synthesis
1. Coproporphyrinogen Oxidase (O2 Required), EC 1.3.3.3
   Coproporphyrinogen III + 2 H+ + O2 -> 2 CO2 + 2 H2O + Protoporphyrinogen IX  (cytosol)
   Genes: HMPREF1110_RS05045
2. Ferrochelatase, Cytosol
   Fe2+ + Protoporphyrin -> 2 H+ + Protoheme  (cytosol)
   Genes: HMPREF1110_RS06705

Glyoxylate and dicarboxylate metabolism
1. 3-Ethylmalate glyoxylate-lyase (CoA-butanoylating)
   3-Ethylmalate + CoA + H+ <-> Butanoyl-CoA + glyoxylate + H2O  (cytosol)
   Genes: WP_000614975.1
2. Phosphoglycolate Phosphatase, EC 3.1.3.18
   2-phosphonatoglycolate(3-) + H2O -> glycolate + phosphate  (cytosol)
   Genes: WP_000200819.1 or HMPREF1110_RS08070

Urea cycle
1. L-Glutamate 5-Semialdehyde Dehydratase (Spontaneous)
   L-Glutamate 5-semialdehyde -> 1-Pyrroline-5-carboxylate + H2O + H+  (cytosol)
2. Ornithine Decarboxylase, EC 4.1.1.17
   H+ + Ornithine -> CO2 + Putrescine  (cytosol)
   Genes: HMPREF1110_RS08280 or WP_000856531.1

Ascorbate and aldarate metabolism
1. galactarate dehydratase, EC 4.2.1.42
   D-Galactarate -> 5-Dehydro-4-deoxy-D-glucarate + H2O  (cytosol)
   Genes: WP_000141584.1 or HMPREF1110_RS04690
2. L-Gulono-1,4-lactone lactonohydrolase
   L-gulono-1,4-lactone + H2O <-> L-gulonate + H+  (cytosol)
   Genes: WP_000163937.1

tRNA Charging
1. Glutamyl-tRNA synthetase, EC 6.1.1.17
   ATP + L-glutamate + tRNA (Glu) -> AMP + L-Glutamyl-tRNA(Glu) + Diphosphate  (cytosol)
   Genes: HMPREF1110_RS06045

Geraniol degradation
1. geranial:NAD+ oxidoreductase
   H2O + NAD+ + trans-Citral <-> Geranic acid + 2 H+ + NADH  (cytosol)
   Genes: WP_000542462.1 or HMPREF1110_RS06730
2. 3-hydroxy-3-(4-methylpent-3-en-1-yl)glutaryl-CoA acetate-lyase
   3-Hydroxy-3-(4-methylpent-3-en-1-yl)glutaryl-CoA <-> 7-Methyl-3-oxo-6-octenoyl-CoA + Acetate  (cytosol)
   Genes: WP_001281304.1 or HMPREF1110_RS08230

Glycosphingolipid metabolism
1. Beta-Galactosidase, EC 3.2.1.23
   gibberellin A1(1-) + H2O -> GA2 + D-Galactose  (cytosol)
   Genes: WP_001169030.1 or HMPREF1110_RS09370 or WP_000196544.1 or HMPREF1110_RS07255 or HMPREF1110_RS07685

Arachidonic acid metabolism
1. Glutathione Peroxidase, EC 1.11.1.9
   5(S)-HPETE(1-) + 2 Reduced glutathione -> 5(S)-HETE + Oxidized glutathione + H2O  (cytosol)
   Genes: WP_000203050.1

Biosynthesis of siderophore group nonribosomal peptides
1. isochorismatase, EC 3.3.2.1
   H2O + Isochorismate -> 2,3-Dihydro-2,3-dihydroxybenzoate + Pyruvate  (cytosol)
   Genes: WP_000233713.1 or WP_000844697.1 or WP_000158726.1 or HMPREF1110_RS11670 or HMPREF1110_RS09900 or HMPREF1110_RS07350 or WP_000483066.1

Lipopolysaccharide biosynthesis
1. 3-deoxy-manno-octulosonate cytidylyltransferase, EC 2.7.7.38
   CTP + 3-Deoxy-D-manno-2-octulosonate -> CMP-3-deoxy-D-manno-octulosonate + Diphosphate  (cytosol)
   Genes: WP_000159115.1 or HMPREF1110_RS08850
2. dTDP-4-dehydrorhamnose reductase, reversible, EC 1.1.1.133
   dTDP-4-dehydro-6-deoxy-L-mannose(2-) + H+ + NADPH <-> dTDP-L-rhamnose + NADP+  (cytosol)
   Genes: HMPREF1110_RS04685 or HMPREF1110_RS04685

Histone phosphorylation
1. [Protein]-L-serine epimerase
   Protein serine <-> [Protein]-D-serine  (cytosol)
   Genes: HMPREF1110_RS03125 or racE [WP_000370376.1]
2. ATP:protein-L-histidine N(pi)-phosphotransferase
   ATP + Protein histidine -> ADP + H+ + Protein N-pros-phosphohistidine  (cytosol)
   Genes: WP_000167779.1 or HMPREF1110_RS06560

Limonene and pinene degradation
1. cis-2-Methyl-5-isopropylhexa-2,5-dienal dehydrogenase
   cis-2-Methyl-5-isopropylhexa-2,5-dienal + H2O + NAD+ <-> cis-2-Methyl-5-isopropylhexa-2,5-dienoic acid + 2 H+ + NADH  (cytosol)
   Genes: HMPREF1110_RS06730 or WP_000542462.1
2. trans-2-Methyl-5-isopropylhexa-2,5-dienal dehydrogenase
   H2O + NAD+ + trans-2-Methyl-5-isopropylhexa-2,5-dienal <-> 2 H+ + NADH + trans-2-Methyl-5-isopropylhexa-2,5-dienoic acid  (cytosol)
   Genes: WP_000542462.1 or HMPREF1110_RS06730

Primary amine metabolism
1. N-Methyl-2-oxoglutaramate methylamidohydrolase
   H2O + N-Methyl-2-oxoglutaramate <-> 2-Oxoglutarate + methylammonium  (cytosol)
   Genes: WP_000653478.1 or WP_000727008.1

Nitrogen metabolism
1. nitrate reductase NADPH, EC 1.7.1.3
   H+ + NADPH + Nitrate -> H2O + NADP+ + Nitrite  (cytosol)
   Genes: HMPREF1110_RS04075

Unassigned
1. Oxaloacetate Decarboxylase, EC 1.1.1.38, 1.1.1.40, 4.1.1.-, 4.1.1.3
   H+ + Oxaloacetate -> CO2 + Pyruvate  (cytosol)
   Genes: HMPREF1110_RS08985 or WP_000373472.1
2. ATP:(R)-Glycerate 3-Phosphotransferase Ec:2.7.1.31
   ATP + D-glycerate -> 3-Phospho-D-glycerate + ADP + H+  (cytosol)
   Genes: HMPREF1110_RS04315 or HMPREF1110_RS03630 or WP_000691321.1 or HMPREF1110_RS11720

Cyanoamino acid metabolism
1. (Z)-phenylacetaldehyde-oxime hydro-lyase
   (Z)-Phenylacetaldehyde oxime <-> Benzyl cyanide + H2O  (cytosol)
   Genes: HMPREF1110_RS11235 or WP_000648061.1

Oxidative phosphorylation
1. Inorganic Diphosphatase, EC 3.6.1.1
   H2O + Diphosphate -> H+ + 2 phosphate  (cytosol)
   Genes: HMPREF1110_RS07610 or WP_000036047.1

Lipoate metabolism
1. RE1944, EC 2.3.1.65
   ATP + Lipoate <-> lipoyl-AMP(1-) + Diphosphate  (cytosol)
   Genes: HMPREF1110_RS12145

Isoquinoline alkaloid biosynthesis
1. (R)-reticuline:NADP+ oxidoreductase
   1,2-Dehydroreticulinium + NADPH <-> NADP+ + (R)-Reticuline  (cytosol)
   Genes: WP_000813808.1

Selenoamino acid metabolism
1. Se-Adenosylselenohomocysteine Hydrolase, EC 3.3.1.1
   H2O + Se-Adenosylselenohomocysteine -> Adenosine + Selenohomocysteine  (cytosol)
   Genes: WP_000233713.1 or WP_000844697.1 or WP_000158726.1 or HMPREF1110_RS09900 or HMPREF1110_RS11670 or WP_000483066.1 or HMPREF1110_RS07350

ROS detoxification
1. Superoxide Dismutase, EC 1.15.1.1
   2 H+ + 2 superoxide -> Hydrogen peroxide + O2  (cytosol)
   Genes: HMPREF1110_RS08415
2. hydrogen peroxide reductase (thioredoxin), EC 1.11.1.7
   Hydrogen peroxide + Reduced thioredoxin -> 2 H2O + Oxidized thioredoxin  (cytosol)
   Genes: WP_000723277.1 or HMPREF1110_RS11335

Others
1. triphosphoribosyl-dephospho-CoA synthase
   ATP + Dephospho-CoA + H+ <-> Adenine + 2-(5-triphosphoribosyl)-3-dephospho-CoA  (cytosol)
   Genes: HMPREF1110_RS05345 or WP_001167196.1 or HMPREF1110_RS12220 or WP_004249564.1
2. Peptide-methionine thioredoxin-disulfide S-oxidoreductase
   H2O + Peptide-L-methionine + Oxidized thioredoxin <-> Peptide-L-methionine (R)-S-oxide + Reduced thioredoxin  (cytosol)
   Genes: WP_000998575.1 or HMPREF1110_RS07480 or WP_000818179.1 or HMPREF1110_RS08360

Taurine and hypotaurine metabolism
1. Hypotaurine:NAD+ Oxidoreductase
   H2O + Hypotaurine + NAD+ <-> H+ + NADH + Taurine  (cytosol)
   Genes: WP_001209568.1

CoA catabolism
1. ATP:Pantothenate 4-Phosphotransferase, EC 2.7.1.33
   N-[(R)-pantothenoyl]-L-cysteinate + ATP <-> N-((R)-4-Phosphopantothenoyl)-L-cysteine + ADP + H+  (cytosol)
   Genes: HMPREF1110_RS05120

Bile acid synthesis
1. Alcohol Dehydrogenase Bile Acid Biosynthesis
   NAD+ + 5beta-cholestane-3alpha,7alpha,26-triol <-> H+ + NADH + 3alpha,7alpha-dihydroxy-5beta-cholestan-26-al  (cytosol)
   Genes: HMPREF1110_RS06605 or HMPREF1110_RS02925 or HMPREF1110_RS11615